iCN718 strain model 470.1763: Lipopolysaccharide biosynthesis
Organism: Acinetobacter baumannii strain 470.1763
13 reactions and 13 genes.

1. Arabinose-5-phosphate isomerase, EC 5.3.1.13
   D-Ribulose 5-phosphate <-> D-Arabinose 5-phosphate  (cytosol)
   Genes: ABAYE2492

2. 3-deoxy -D-manno-octulosonic -acid 8-phosphate synthase, EC 2.5.1.55
   D-Arabinose 5-phosphate + H2O + Phosphoenolpyruvate -> 3-Deoxy-D-manno-octulosonate 8-phosphate + Phosphate  (cytosol)
   Genes: ABAYE1668

3. 3-deoxy-manno-octulosonate-8-phosphatase, EC 3.1.3.45
   H2O + 3-Deoxy-D-manno-octulosonate 8-phosphate -> 3-Deoxy-D-manno-2-octulosonate + Phosphate  (cytosol)
   Genes: ABAYE2491

4. 3-deoxy-manno-octulosonate cytidylyltransferase, EC 2.7.7.38
   CTP C9H12N3O14P3 + 3-Deoxy-D-manno-2-octulosonate -> CMP-3-deoxy-D-manno-octulosonate + Diphosphate  (cytosol)
   Genes: ABAYE2076

5. 3-deoxy-D-manno-octulosonic acid transferase, EC 2.4.99.12
   CMP-3-deoxy-D-manno-octulosonate + 2,3,2'3'-Tetrakis(beta-hydroxymyristoyl)-D-glucosaminyl-1,6-beta-D-glucosamine 1,4'-bisphosphate -> CMP C9H12N3O8P + H+ + KDO-lipid IV(A)  (cytosol)
   Genes: ABAYE0175

6. 3-deoxy-D-manno-octulosonic acid transferase, EC 2.4.99.13
   CMP-3-deoxy-D-manno-octulosonate + KDO-lipid IV(A) -> CMP C9H12N3O8P + H+ + KDO(2)-lipid IV(A)  (cytosol)
   Genes: ABAYE0175

7. UNGSA1
   Tetradecanoyl-ACP + UDP-N-acetyl-D-glucosamine -> Acyl carrier protein + UDP-3-O-(3-hydroxytetradecanoyl)-N-acetylglucosamine  (cytosol)
   Genes: ABAYE1587

8. UDP-3-O-acetylglucosamine deacetylase, EC 3.5.1.108
   H2O + UDP-3-O-(3-hydroxytetradecanoyl)-N-acetylglucosamine -> Acetate + UDP-3-O-(3-hydroxytetradecanoyl)-D-glucosamine  (cytosol)
   Genes: ABAYE0154

9. UNGSA2
   Tetradecanoyl-ACP + UDP-3-O-(3-hydroxytetradecanoyl)-D-glucosamine -> Acyl carrier protein + H+ + UDP-2,3-bis(3-hydroxytetradecanoyl)glucosamine  (cytosol)
   Genes: ABAYE1585

10. Lipid A disaccaride synthase, EC 2.4.1.182
   2,3-Bis(3-hydroxytetradecanoyl)-beta-D-glucosaminyl 1-phosphate + UDP-2,3-bis(3-hydroxytetradecanoyl)glucosamine -> H+ + Lipid A Disaccharide + UDP C9H11N2O12P2  (cytosol)
   Genes: ABAYE1983

11. Tetraacyldisaccharide 4'kinase, EC 2.7.1.130
   ATP C10H12N5O13P3 + Lipid A Disaccharide -> ADP C10H12N5O10P2 + H+ + 2,3,2'3'-Tetrakis(beta-hydroxymyristoyl)-D-glucosaminyl-1,6-beta-D-glucosamine 1,4'-bisphosphate  (cytosol)
   Genes: ABAYE2077

12. UDDH23
   H2O + UDP-2,3-bis(3-hydroxytetradecanoyl)glucosamine -> H+ + 2,3-Bis(3-hydroxytetradecanoyl)-beta-D-glucosaminyl 1-phosphate + UMP C9H11N2O9P  (cytosol)
   Genes: ABAYE1453

13. LAULKD
   KDO2-(lauroyl)-lipid4 + Tetradecanoyl-ACP -> Acyl carrier protein + KDO(2)-lipid IV(A)  (cytosol)
   Genes: ABAYE0885 or ABAYE3343

Genes: ABAYE0154, ABAYE1983, ABAYE2077, ABAYE0175, ABAYE2492, ABAYE1668, ABAYE2491, ABAYE2076, ABAYE1453, ABAYE1587, ABAYE1585, ABAYE0885, ABAYE3343